1796635.16 (emmamglass/ProbioticsAndWomensHealth): Arginine and proline metabolism
Organism: Longicatena caecimuris
20 reactions and 25 genes.
The model file names no subsystems; reactions are grouped by the subsystem or pathway that their identifiers have in BiGG, VMH, KEGG or MetaCyc, so a group may be only a fragment of its pathway.
Gene identifiers with a prefix, such as lagg:B0E33_10030, appear to be sequence matches in KEGG and can belong to other species.

- 4-Guanidinobutanamide + H2O → 4-Guanidinobutanoate + NH3 in the cytosol. 4-Guanidinobutanamide amidohydrolase (EC 3.5.1.4), encoded by lagg:B0E33_10030 or vei:Veis_0353.
- N4-Acetylaminobutanal + H2O + NAD ⇌ 4-Acetamidobutanoate + NADH + 2 H+ in the cytosol. N4-Acetylaminobutanal:NAD+ oxidoreductase (EC 1.2.1.3), encoded by erb:A4V01_08695.
- 4-Aminobutanal + H2O + NADP ⇌ GABA + NADPH + 2 H+ in the cytosol. 4-Aminobutyraldehyde:NAD+ oxidoreductase (EC 1.2.1.3), encoded by erb:A4V01_08695.
- H2O + NAD + 4-Aminobutanal ⇌ NADH + 2 H+ + GABA in the cytosol. 1-pyrroline dehydrogenase (EC 1.2.1.-, 1.2.1.19, 1.2.1.3), encoded by erb:A4V01_08695.
- gamma-L-Glutamylputrescine + H2O + O2 → gamma-glutamyl-gamma-butyraldehyde + NH3 + H2O2 in the cytosol. rxn05124 (EC 1.4.3.-, 1.4.3.M3), encoded by btt:HD73_0482.
- L-Proline + NADP ⇌ 1-Pyrroline-5-carboxylate + NADPH + 2 H+ in the cytosol. 1-pyrroline-5-carboxylate reductase (EC 1.5.1.2), encoded by bcg:BCG9842_B2250.
- NAD + L-Proline ⇌ NADH + 2 H+ + 1-Pyrroline-5-carboxylate in the cytosol. 1-pyrroline-5-carboxylate reductase (EC 1.5.1.2), encoded by bcg:BCG9842_B2250.
- trans-4-Hydroxy-L-proline + NAD ⇌ 3-Hydroxy-L-1-pyrroline-5-carboxylate + NADH + 2 H+ in the cytosol. HPROa (EC 1.5.1.2), encoded by bcg:BCG9842_B2250.
- NADP + trans-4-Hydroxy-L-proline ⇌ NADPH + 2 H+ + 3-Hydroxy-L-1-pyrroline-5-carboxylate in the cytosol. L-hydroxyproline dehydrogenase (NADP) (EC 1.5.1.2), encoded by bcg:BCG9842_B2250.
- Creatinine + H2O + H+ ⇌ N-Methylhydantoin + NH3 in the cytosol. Creatinine iminohydrolase (EC 3.5.4.1, 3.5.4.21), encoded by nma:NMA1129 or loki:Lokiarch_40350.
- 2-Oxoglutarate + N-Acetylornithine ⇌ L-Glutamate + 2-Acetamido-5-oxopentanoate in the cytosol. 2-N-acetyl-L-ornithine:2-oxoglutarate 5-aminotransferase (EC 2.6.1.11), encoded by ciu:G4D55_11745.
- ATP + L-Glutamate ⇌ L-Glutamyl 5-phosphate + ADP in the cytosol. ATP-L-glutamate 5-phosphotransferase (EC 2.7.2.11), encoded by ciu:G4D55_13925.
- NADPH + H+ + L-Glutamyl 5-phosphate → L-Glutamate5-semialdehyde + NADP + Phosphate in the cytosol. Glutamate-5-Semialdehyde Dehydrogenase, Glyoxysome (EC 1.2.1.41), encoded by ciu:G4D55_13930.
- Acetyl-CoA + L-Glutamate → N-Acetyl-L-glutamate + CoA + H+ in the cytosol. Amino-Acid N-Acetyltransferase (EC 2.3.1.1), encoded by ade:Adeh_1022 or erb:A4V01_14595 or dsy:DSY1415.
- N-Acetylornithine + L-Glutamate ⇌ Ornithine + N-Acetyl-L-glutamate in the cytosol. 2-N-acetyl-L-ornithine:L-glutamate N-acetyltransferase (EC 2.3.1.35), encoded by erb:A4V01_14595.
- Ornithine + Carbamoylphosphate → Phosphate + H+ + Citrulline in the cytosol. Carbamoyl-phosphate:L-ornithine carbamoyltransferase (EC 2.1.3.3), encoded by rgn:RGna_12855 or stq:Spith_0607 or ciu:G4D55_11740.
- Ornithine + H+ → CO2 + Putrescine in the cytosol. Ornithine Decarboxylase (EC 4.1.1.17), encoded by nsh:GXM_10276.
- Putrescine + Acetyl-CoA → N-Acetylputrescine + CoA + H+ in the cytosol. Acetyl-Coa:Putrescine N-Acetyltransferase (EC 2.3.1.57), encoded by tpk:JO40_09430 or sscu:CEP64_14040 or blh:BaLi_c23370 or bson:S101395_02358 or ciu:G4D55_11215 or sbx:CA265_07995.
- ATP + N-Acetyl-L-glutamate ⇌ ADP + n-acetylglutamyl-phosphate in the cytosol. ACETYLGLUTKIN-RXN (EC 2.7.2.8), encoded by ciu:G4D55_11750.
- n-acetylglutamyl-phosphate + NADPH + H+ ⇌ 2-Acetamido-5-oxopentanoate + NADP + Phosphate in the cytosol. N-Acetyl-G-Glutamyl-Phosphate Reductase, Irreversible, Mitochondrial (EC 1.2.1.38), encoded by erb:A4V01_14600.

Genes: lagg:B0E33_10030, vei:Veis_0353, rgn:RGna_12855, stq:Spith_0607, ciu:G4D55_11740, ciu:G4D55_13925, tpk:JO40_09430, sscu:CEP64_14040, blh:BaLi_c23370, bson:S101395_02358, ciu:G4D55_11215, sbx:CA265_07995, erb:A4V01_14600, erb:A4V01_08695, ade:Adeh_1022, erb:A4V01_14595, dsy:DSY1415, btt:HD73_0482, nsh:GXM_10276, bcg:BCG9842_B2250, nma:NMA1129, loki:Lokiarch_40350, ciu:G4D55_13930, ciu:G4D55_11750, ciu:G4D55_11745